One subsystem of B_producta (DriesClose/Validation-PaRMMoSaHN), a genome-scale metabolic model of an organism or community that the file does not name: 22 reactions and 12 genes.

1. 2-phospho-D-glycerate hydro-lyase (phosphoenolpyruvate-forming), EC 4.2.1.11
   2-Phospho-D-glycerate <-> H2O + Phosphoenolpyruvate  (cytosol)
   Genes: OCPOBL_03835
   KEGG R00658; MetaNetX MNXR97932

2. ATP:pyruvate 2-O-phosphotransferase, EC 2.7.1.40
   H+ + ADP + Phosphoenolpyruvate -> Pyruvate + ATP  (cytosol)
   Genes: OCPOBL_28815
   KEGG R00200; MetaNetX MNXR103371

3. 2-dehydro-3-deoxy-D-galactonate-6-phosphate D-glyceraldehyde-3-phosphate-lyase (pyruvate-forming), EC 4.1.2.55, 4.1.2.14
   2-Dehydro-3-deoxy-D-galactonate 6-phosphate <-> Pyruvate + Glyceraldehyde3-phosphate  (cytosol)
   Genes: OCPOBL_02245
   KEGG R01064; MetaNetX MNXR97220

4. 2-dehydro-3-deoxy-D-gluconate-6-phosphate D-glyceraldehyde-3-phosphate-lyase, EC 4.1.2.55, 4.1.2.14
   2-Keto-3-deoxy-6-phosphogluconate <-> Pyruvate + Glyceraldehyde3-phosphate  (cytosol)
   Genes: OCPOBL_02245
   KEGG R05605; MetaNetX MNXR97897

5. D-4-Hydroxy-2-oxoglutarate glyoxylate-lyase, EC 4.1.1.112, 4.1.1.3, 7.2.4.2
   (2R)-2-hydroxy-4-oxopentanedioate <-> Pyruvate + Glyoxalate  (cytosol)
   Genes: (OCPOBL_02505 or OCPOBL_06165 or OCPOBL_20970) and OCPOBL_06160

6. GTP:pyruvate 2-O-phosphotransferase, EC 2.7.1.40
   H+ + Phosphoenolpyruvate + GDP -> Pyruvate + GTP  (cytosol)
   Genes: OCPOBL_28815
   KEGG R00430; MetaNetX MNXR100460

7. CTP:pyruvate 2-O-phosphotransferase, EC 2.7.1.40
   H+ + Phosphoenolpyruvate + CDP -> Pyruvate + CTP  (cytosol)
   Genes: OCPOBL_28815
   KEGG R00572; MetaNetX MNXR103373

8. UTP:pyruvate 2-O-phosphotransferase, EC 2.7.1.40
   H+ + UDP + Phosphoenolpyruvate -> Pyruvate + UTP  (cytosol)
   Genes: OCPOBL_28815
   KEGG R00659; MetaNetX MNXR103372

9. ITP:pyruvate 2-O-phosphotransferase, EC 2.7.1.40
   H+ + Phosphoenolpyruvate + IDP -> Pyruvate + ITP  (cytosol)
   Genes: OCPOBL_28815
   KEGG R00724; MetaNetX MNXR103374

10. dATP:pyruvate 2-O-phosphotransferase, EC 2.7.1.40
   H+ + Phosphoenolpyruvate + dADP -> Pyruvate + dATP  (cytosol)
   Genes: OCPOBL_28815
   KEGG R01138; MetaNetX MNXR97145

11. dGTP:pyruvate 2-O-phosphotransferase, EC 2.7.1.40
   H+ + Phosphoenolpyruvate + dGDP -> Pyruvate + dGTP  (cytosol)
   Genes: OCPOBL_28815
   KEGG R01858; MetaNetX MNXR95613

12. NTP:pyruvate O2-phosphotransferase, EC 2.7.1.40
   H+ + Phosphoenolpyruvate + NDP -> Pyruvate + NTP  (cytosol)
   Genes: OCPOBL_28815
   KEGG R02320; MetaNetX MNXR107441

13. 2-Phospho-D-glycerate 2,3-phosphomutase, EC 5.4.2.12
   2-Phospho-D-glycerate <-> 3-Phosphoglycerate  (cytosol)
   Genes: OCPOBL_03795
   KEGG R01518; MetaNetX MNXR102547

14. D-Glucono-1,5-lactone lactonohydrolase, EC 3.1.1.17
   H2O + Gluconolactone -> H+ + GLCN  (cytosol)
   KEGG R01519; MetaNetX MNXR107037

15. D-gluconate hydro-lyase (2-dehydro-3-deoxy-D-gluconate-forming), EC 4.2.1.140, 4.2.1.39
   GLCN -> H2O + 2-keto-3-deoxygluconate  (cytosol)
   Genes: OCPOBL_03230 or OCPOBL_10540
   MetaNetX MNXR107047

16. ATP:2-dehydro-3-deoxy-D-gluconate 6-phosphotransferase, EC 2.7.1.178, 2.7.1.45
   ATP + 2-keto-3-deoxygluconate -> H+ + ADP + 2-Keto-3-deoxy-6-phosphogluconate  (cytosol)
   Genes: OCPOBL_02250 or OCPOBL_02255
   MetaNetX MNXR97216

17. ATP:2-dehydro-3-deoxy-D-gluconate 6-phosphotransferase, EC 2.7.1.178, 2.7.1.45
   ATP + 2-keto-3-deoxygluconate -> H+ + ADP + 2-Dehydro-3-deoxy-D-galactonate 6-phosphate  (cytosol)
   Genes: OCPOBL_02250 or OCPOBL_02255

18. L-Arabinono-1,5-lactone lactonohydrolase, EC 3.1.1.17
   H2O + L-Arabinono-1,5-lactone -> H+ + L-Arabinonate  (cytosol)

19. L-Gulono-1,4-lactone lactonohydrolase, EC 3.1.1.17
   H2O + L-Gulonolactone <-> H+ + Gulonate  (cytosol)
   KEGG R02933; MetaNetX MNXR100250

20. epsilon-Caprolactone lactonohydrolase, EC 3.1.1.17
   H2O + 2-Oxepanone -> H+ + 6-Hydroxyhexanoate  (cytosol)
   KEGG R03751; MetaNetX MNXR108397

21. 3-Phospho-D-erythronate hydro-lyase, EC 4.2.1.11
   3-Phospho-D-erythronate <-> H2O + Phosphoenol-4-deoxy-3-tetrulosonate  (cytosol)
   Genes: OCPOBL_03835
   KEGG R04206; MetaNetX MNXR108733

22. L-Dehydroascorbate lactonohydrolase, EC 3.1.1.17
   H2O + Dehydroascorbate -> 2,3-Dioxo-L-gulonate  (cytosol)
   KEGG R04785; MetaNetX MNXR97151

Genes: OCPOBL_28815, OCPOBL_03835, OCPOBL_02245, OCPOBL_03795, OCPOBL_03230, OCPOBL_10540, OCPOBL_02250, OCPOBL_02255, OCPOBL_02505, OCPOBL_06165, OCPOBL_20970, OCPOBL_06160

Subsystem: Entner-Doudoroff pathway III (semi-phosphorylative)